A KEGG organism pathway
Organism: Chaetura pelagica (chimney swift) (Eukaryotes > Animals > Birds > other Neoaves) (part 2 of 2)
Genes are placed on KEGG's reference pathway by orthology. The organism may not use every step.

[Reaction sequence 2]
Step 26: Crotonoyl-CoA <=> (S)-3-Hydroxybutanoyl-CoA. (S)-3-Hydroxybutanoyl-CoA <=> Crotonoyl-CoA + H2O (R03026, EC 4.2.1.17). Catalysed by enoyl-CoA hydratase / 3-hydroxyacyl-CoA dehydrogenase / 3,2-trans-enoyl-CoA isomerase: EHHADH; enoyl-CoA hydratase / long-chain 3-hydroxyacyl-CoA dehydrogenase: HADHA.
Step 27: (S)-3-Hydroxybutanoyl-CoA <=> Acetoacetyl-CoA. (S)-3-Hydroxybutanoyl-CoA + NAD+ <=> Acetoacetyl-CoA + NADH + H+ (R01975, EC 1.1.1.35). Catalysed by 3-hydroxyacyl-CoA dehydrogenase: HADH; enoyl-CoA hydratase / 3-hydroxyacyl-CoA dehydrogenase / 3,2-trans-enoyl-CoA isomerase: EHHADH.
Step 28: Acetoacetyl-CoA <=> Acetyl-CoA. 2 Acetyl-CoA <=> CoA + Acetoacetyl-CoA (R00238, EC 2.3.1.16, 2.3.1.9). Catalysed by acetyl-CoA C-acetyltransferase: ACAT1, ACAT2; acetyl-CoA acyltransferase 2: 104392324, ACAA2; acetyl-CoA acyltransferase: HADHB; acetyl-CoA acyltransferase 1: ACAA1.

[Reaction sequence 3]
Step 1: Acyl-CoA + Acetyl-CoA => 3-Oxoacyl-CoA. Acyl-CoA + Acetyl-CoA <=> CoA + 3-Oxoacyl-CoA (R00391, EC 2.3.1.16). Catalysed by acetyl-CoA acyltransferase 2: 104392324, ACAA2; acetyl-CoA acyltransferase: HADHB.
Step 2: 3-Oxoacyl-CoA => (3S)-3-Hydroxyacyl-CoA. (3S)-3-Hydroxyacyl-CoA + NAD+ <=> 3-Oxoacyl-CoA + NADH + H+ (R01778, EC 1.1.1.211, 1.1.1.35). Catalysed by 3-hydroxyacyl-CoA dehydrogenase: HADH; enoyl-CoA hydratase / long-chain 3-hydroxyacyl-CoA dehydrogenase: HADHA.
Step 3: (3S)-3-Hydroxyacyl-CoA => trans-2,3-Dehydroacyl-CoA. (3S)-3-Hydroxyacyl-CoA <=> trans-2,3-Dehydroacyl-CoA + H2O (R02685, EC 4.2.1.17). Catalysed by enoyl-CoA hydratase / long-chain 3-hydroxyacyl-CoA dehydrogenase: HADHA.
Step 4: trans-2,3-Dehydroacyl-CoA => Acyl-CoA. Acyl-CoA + NADP+ <=> trans-2,3-Dehydroacyl-CoA + NADPH + H+ (R07162, EC 1.3.1.38). Catalysed by mitochondrial enoyl-[acyl-carrier protein] reductase / trans-2-enoyl-CoA reductase: MECR.
Step 5: From the substrate of step 1: Butanoyl-CoA + Acetyl-CoA <=> 3-Oxohexanoyl-CoA. Reaction R01177 (ACAT1, ACAT2, 104392324, ACAA2, HADHB, ACAA1), as in step 24 of reaction sequence 2.
Step 6: 3-Oxohexanoyl-CoA <=> (S)-Hydroxyhexanoyl-CoA. Reaction R04748 (HADH, EHHADH, HADHA), as in step 23 of reaction sequence 2.
Step 7: (S)-Hydroxyhexanoyl-CoA <=> trans-Hex-2-enoyl-CoA. Reaction R04749 (EHHADH, HADHA), as in step 22 of reaction sequence 2.
Step 8: trans-Hex-2-enoyl-CoA => Hexanoyl-CoA. trans-Hex-2-enoyl-CoA + NADPH + H+ <=> Hexanoyl-CoA + NADP+ (R06985, EC 1.3.1.38). Catalysed by mitochondrial enoyl-[acyl-carrier protein] reductase / trans-2-enoyl-CoA reductase: MECR.
Step 9: Hexanoyl-CoA + Acetyl-CoA <=> 3-Oxooctanoyl-CoA. Reaction R04747 (104392324, ACAA2, HADHB, ACAA1), as in step 20 of reaction sequence 2.
Step 10: 3-Oxooctanoyl-CoA <=> (S)-3-Hydroxyoctanoyl-CoA. Reaction R04745 (HADH, EHHADH, HADHA), as in step 19 of reaction sequence 2.
Step 11: (S)-3-Hydroxyoctanoyl-CoA <=> trans-Oct-2-enoyl-CoA. Reaction R04746 (EHHADH, HADHA), as in step 18 of reaction sequence 2.
Step 12: trans-Oct-2-enoyl-CoA => Octanoyl-CoA. Octanoyl-CoA + NADP+ <=> trans-Oct-2-enoyl-CoA + NADPH + H+ (R03776, EC 1.3.1.38). Catalysed by mitochondrial enoyl-[acyl-carrier protein] reductase / trans-2-enoyl-CoA reductase: MECR.
Step 13: Octanoyl-CoA + Acetyl-CoA <=> 3-Oxodecanoyl-CoA. Reaction R03778 (104392324, ACAA2, HADHB, ACAA1), as in step 16 of reaction sequence 2.
Step 14: 3-Oxodecanoyl-CoA <=> (S)-Hydroxydecanoyl-CoA. Reaction R04743 (HADH, EHHADH, HADHA), as in step 15 of reaction sequence 2.
Step 15: (S)-Hydroxydecanoyl-CoA <=> trans-Dec-2-enoyl-CoA. Reaction R04744 (EHHADH, HADHA), as in step 14 of reaction sequence 2.
Step 16: trans-Dec-2-enoyl-CoA => Decanoyl-CoA. Decanoyl-CoA + NADP+ <=> trans-Dec-2-enoyl-CoA + NADPH + H+ (R04753, EC 1.3.1.38). Catalysed by mitochondrial enoyl-[acyl-carrier protein] reductase / trans-2-enoyl-CoA reductase: MECR.
Step 17: Decanoyl-CoA + Acetyl-CoA <=> 3-Oxododecanoyl-CoA. Reaction R04742 (104392324, ACAA2, HADHB, ACAA1), as in step 12 of reaction sequence 2.
Step 18: 3-Oxododecanoyl-CoA <=> (S)-3-Hydroxydodecanoyl-CoA. Reaction R04741 (HADH, EHHADH, HADHA), as in step 11 of reaction sequence 2.
Step 19: (S)-3-Hydroxydodecanoyl-CoA <=> 2-trans-Dodecenoyl-CoA. Reaction R04170 (EHHADH, HADHA), as in step 10 of reaction sequence 2.
Step 20: 2-trans-Dodecenoyl-CoA => Lauroyl-CoA. Lauroyl-CoA + NADP+ <=> 2-trans-Dodecenoyl-CoA + NADPH + H+ (R03856, EC 1.3.1.38). Catalysed by mitochondrial enoyl-[acyl-carrier protein] reductase / trans-2-enoyl-CoA reductase: MECR.
Step 21: Lauroyl-CoA + Acetyl-CoA <=> 3-Oxotetradecanoyl-CoA. Reaction R03858 (104392324, ACAA2, HADHB, ACAA1), as in step 8 of reaction sequence 2.
Step 22: 3-Oxotetradecanoyl-CoA <=> (S)-3-Hydroxytetradecanoyl-CoA. Reaction R04739 (HADH, EHHADH, HADHA), as in step 7 of reaction sequence 2.
Step 23: (S)-3-Hydroxytetradecanoyl-CoA <=> trans-Tetradec-2-enoyl-CoA. Reaction R04740 (EHHADH, HADHA), as in step 6 of reaction sequence 2.
Step 24: trans-Tetradec-2-enoyl-CoA => Tetradecanoyl-CoA. Tetradecanoyl-CoA + NADP+ <=> trans-Tetradec-2-enoyl-CoA + NADPH + H+ (R03989, EC 1.3.1.38). Catalysed by mitochondrial enoyl-[acyl-carrier protein] reductase / trans-2-enoyl-CoA reductase: MECR.
Step 25: Tetradecanoyl-CoA + Acetyl-CoA <=> 3-Oxopalmitoyl-CoA. Reaction R03991 (104392324, ACAA2, HADHB, ACAA1), as in step 4 of reaction sequence 2.
Step 26: 3-Oxopalmitoyl-CoA <=> (S)-3-Hydroxyhexadecanoyl-CoA. Reaction R04737 (HADH, EHHADH, HADHA), as in step 3 of reaction sequence 2.
Step 27: (S)-3-Hydroxyhexadecanoyl-CoA <=> trans-Hexadec-2-enoyl-CoA. Reaction R04738 (EHHADH, HADHA), as in step 2 of reaction sequence 2.
Step 28: trans-Hexadec-2-enoyl-CoA => Palmitoyl-CoA. Palmitoyl-CoA + NADP+ <=> trans-Hexadec-2-enoyl-CoA + NADPH + H+ (R01278, EC 1.3.1.38). Catalysed by mitochondrial enoyl-[acyl-carrier protein] reductase / trans-2-enoyl-CoA reductase: MECR.

[Reaction sequence 4]
Step 1: (6Z,9Z,12Z,15Z,18Z,21Z)-Tetracosahexaenoyl-CoA => (2E,6Z,9Z,12Z,15Z,18Z,21Z)-Tetracosaheptaenoyl-CoA. (6Z,9Z,12Z,15Z,18Z,21Z)-Tetracosahexaenoyl-CoA + Oxygen <=> (2E,6Z,9Z,12Z,15Z,18Z,21Z)-Tetracosaheptaenoyl-CoA + Hydrogen peroxide (R07934, EC 1.3.3.6). Catalysed by acyl-CoA oxidase: ACOX3, ACOX1.
Step 2: (2E,6Z,9Z,12Z,15Z,18Z,21Z)-Tetracosaheptaenoyl-CoA => (3R,6Z,9Z,12Z,15Z,18Z,21Z)-3-Hydroxytetracosahexaenoyl-CoA. (3R,6Z,9Z,12Z,15Z,18Z,21Z)-3-Hydroxytetracosahexaenoyl-CoA <=> (2E,6Z,9Z,12Z,15Z,18Z,21Z)-Tetracosaheptaenoyl-CoA + H2O (R07935, EC 4.2.1.119). Catalysed by (3R)-3-hydroxyacyl-CoA dehydrogenase / 3a,7a,12a-trihydroxy-5b-cholest-24-enoyl-CoA hydratase / enoyl-CoA hydratase 2: HSD17B4 (104392915).
Step 3: (3R,6Z,9Z,12Z,15Z,18Z,21Z)-3-Hydroxytetracosahexaenoyl-CoA => (6Z,9Z,12Z,15Z,18Z,21Z)-3-Oxotetracosahexaenoyl-CoA. (3R,6Z,9Z,12Z,15Z,18Z,21Z)-3-Hydroxytetracosahexaenoyl-CoA + NAD+ <=> (6Z,9Z,12Z,15Z,18Z,21Z)-3-Oxotetracosahexaenoyl-CoA + NADH + H+ (R07936, EC 1.1.1.-). Catalysed by (3R)-3-hydroxyacyl-CoA dehydrogenase / 3a,7a,12a-trihydroxy-5b-cholest-24-enoyl-CoA hydratase / enoyl-CoA hydratase 2: HSD17B4.
Step 4: (6Z,9Z,12Z,15Z,18Z,21Z)-3-Oxotetracosahexaenoyl-CoA => (4Z,7Z,10Z,13Z,16Z,19Z)-Docosahexaenoyl-CoA. (4Z,7Z,10Z,13Z,16Z,19Z)-Docosahexaenoyl-CoA + Acetyl-CoA <=> CoA + (6Z,9Z,12Z,15Z,18Z,21Z)-3-Oxotetracosahexaenoyl-CoA (R07937, EC 2.3.1.16, 2.3.1.176). Catalysed by acetyl-CoA acyltransferase 1: ACAA1; sterol carrier protein 2: SCP2 (104385168).
Step 5: New starting compound: (6Z,9Z,12Z,15Z,18Z)-Tetracosapentaenoyl-CoA => (2E,6Z,9Z,12Z,15Z,18Z)-Tetracosahexaenoyl-CoA. (6Z,9Z,12Z,15Z,18Z)-Tetracosapentaenoyl-CoA + Oxygen <=> (2E,6Z,9Z,12Z,15Z,18Z)-Tetracosahexaenoyl-CoA + Hydrogen peroxide (R07950, EC 1.3.3.6). Catalysed by acyl-CoA oxidase: ACOX3, ACOX1.
Step 6: (2E,6Z,9Z,12Z,15Z,18Z)-Tetracosahexaenoyl-CoA => (3R,6Z,9Z,12Z,15Z,18Z)-3-Hydroxytetracosapentaenoyl-CoA. (3R,6Z,9Z,12Z,15Z,18Z)-3-Hydroxytetracosapentaenoyl-CoA <=> (2E,6Z,9Z,12Z,15Z,18Z)-Tetracosahexaenoyl-CoA + H2O (R07951, EC 4.2.1.119). Catalysed by (3R)-3-hydroxyacyl-CoA dehydrogenase / 3a,7a,12a-trihydroxy-5b-cholest-24-enoyl-CoA hydratase / enoyl-CoA hydratase 2: HSD17B4.
Step 7: (3R,6Z,9Z,12Z,15Z,18Z)-3-Hydroxytetracosapentaenoyl-CoA => (6Z,9Z,12Z,15Z,18Z)-3-Oxotetracosapentaenoyl-CoA. (3R,6Z,9Z,12Z,15Z,18Z)-3-Hydroxytetracosapentaenoyl-CoA + NAD+ <=> (6Z,9Z,12Z,15Z,18Z)-3-Oxotetracosapentaenoyl-CoA + NADH + H+ (R07952, EC 1.1.1.-). Catalysed by (3R)-3-hydroxyacyl-CoA dehydrogenase / 3a,7a,12a-trihydroxy-5b-cholest-24-enoyl-CoA hydratase / enoyl-CoA hydratase 2: HSD17B4.
Step 8: (6Z,9Z,12Z,15Z,18Z)-3-Oxotetracosapentaenoyl-CoA => (4Z,7Z,10Z,13Z,16Z)-Docosapentaenoyl-CoA. (4Z,7Z,10Z,13Z,16Z)-Docosapentaenoyl-CoA + Acetyl-CoA <=> CoA + (6Z,9Z,12Z,15Z,18Z)-3-Oxotetracosapentaenoyl-CoA (R07953, EC 2.3.1.16, 2.3.1.176). Catalysed by acetyl-CoA acyltransferase 1: ACAA1; sterol carrier protein 2: SCP2.

[Reaction sequence 5]
Step 1: Acetyl-CoA => Malonyl-CoA. ATP + Acetyl-CoA + HCO3- <=> ADP + Orthophosphate + Malonyl-CoA (R00742, EC 6.4.1.2). Catalysed by acetyl-CoA carboxylase / biotin carboxylase 1: ACACA (104398890).
Step 2: Malonyl-CoA => Malonyl-[acyl-carrier protein]. Malonyl-CoA + Acyl-carrier protein <=> CoA + Malonyl-[acyl-carrier protein] (R01626, EC 2.3.1.39, 2.3.1.85). Catalysed by [acyl-carrier-protein] S-malonyltransferase: MCAT (104393525); fatty acid synthase, animal type: FASN.
Step 3: From the substrate of step 1: Acetyl-CoA => Acetyl-[acyl-carrier protein]. Acetyl-CoA + Acyl-carrier protein <=> CoA + Acetyl-[acyl-carrier protein] (R01624, EC 2.3.1.85). Catalysed by fatty acid synthase, animal type: FASN.
Step 4: Acetyl-[acyl-carrier protein] + Malonyl-[acyl-carrier protein] => Acetoacetyl-[acp]. Reaction R04355 (FASN, OXSM), as in step 1 of reaction sequence 1.

[Further reactions]
Hexadecanoic acid => Palmitoyl-CoA. ATP + Hexadecanoic acid + CoA <=> AMP + Palmitoyl-CoA + Diphosphate (R01280, EC 6.2.1.3). Catalysed by long-chain-fatty-acid---CoA ligase: ACSL4 (104388290), ACSL6 (104391865), ACSL3 (104392238), ACSL1 (104393007), ACSL5 (104397901); long-chain-fatty-acid---CoA ligase: ACSBG1 (104385975), ACSBG2 (104395836).
Hexadecanoyl-[acp] => Hexadecanoic acid. Hexadecanoyl-[acp] + H2O <=> Acyl-carrier protein + Hexadecanoic acid (R01706, EC 2.3.1.85). Catalysed by fatty acid synthase, animal type: FASN.
Hexadecanoyl-[acp] => 3-Oxostearoyl-[acp]. Hexadecanoyl-[acp] + Malonyl-[acyl-carrier protein] <=> 3-Oxostearoyl-[acp] + Acyl-carrier protein + CO2 (R07762, EC 2.3.1.179, 2.3.1.199). Catalysed by 3-oxoacyl-[acyl-carrier-protein] synthase II: OXSM; elongation of very long chain fatty acids protein 6: 104391503, ELOVL6 (104394502).
Palmitoyl-CoA => Hexadecanoic acid. Palmitoyl-CoA + H2O <=> CoA + Hexadecanoic acid (R01274, EC 3.1.2.22). Catalysed by palmitoyl-protein thioesterase: PPT1 (104391315).
Palmitoyl-CoA => 3-Oxostearoyl-CoA. Malonyl-CoA + Palmitoyl-CoA <=> 3-Oxostearoyl-CoA + CoA + CO2 (R07758, EC 2.3.1.199). Catalysed by elongation of very long chain fatty acids protein 6: 104391503, ELOVL6.
3-Oxostearoyl-CoA => 3-Hydroxyoctadecanoyl-CoA. 3-Oxostearoyl-CoA + NADPH + H+ <=> 3-Hydroxyoctadecanoyl-CoA + NADP+ (R07759, EC 1.1.1.330). Catalysed by 17beta-estradiol 17-dehydrogenase / very-long-chain 3-oxoacyl-CoA reductase: HSD17B12 (104390444).
3-Hydroxyoctadecanoyl-CoA => (2E)-Octadecenoyl-CoA. 3-Hydroxyoctadecanoyl-CoA <=> (2E)-Octadecenoyl-CoA + H2O (R07760, EC 4.2.1.134). Catalysed by very-long-chain (3R)-3-hydroxyacyl-CoA dehydratase: HACD3 (104386684), HACD2 (104387451), HACD1 (104391852), HACD4 (104398335).
(2E)-Octadecenoyl-CoA => Stearoyl-CoA. (2E)-Octadecenoyl-CoA + NADPH + H+ <=> Stearoyl-CoA + NADP+ (R07761, EC 1.3.1.93). Catalysed by very-long-chain enoyl-CoA reductase: 104391562, TECR (104396866).
Links Stearoyl-CoA and Oleoyl-CoA. Stearoyl-CoA + 2 Ferrocytochrome b5 + Oxygen + 2 H+ <=> Oleoyl-CoA + 2 Ferricytochrome b5 + 2 H2O (R02222, EC 1.14.19.1). Catalysed by stearoyl-CoA desaturase (Delta-9 desaturase): SCD5 (104385426), SCD (104391486).
Linoleoyl-CoA => gamma-Linolenoyl-CoA. Linoleoyl-CoA + 2 Ferrocytochrome b5 + Oxygen + 2 H+ <=> gamma-Linolenoyl-CoA + 2 Ferricytochrome b5 + 2 H2O (R03814, EC 1.14.19.3). Catalysed by acyl-CoA 6-desaturase (Delta-6 desaturase): FADS2 (104397494).
(9Z,12Z,15Z)-Octadecatrienoyl-CoA => (6Z,9Z,12Z,15Z)-Octadecatetraenoyl-CoA. (9Z,12Z,15Z)-Octadecatrienoyl-CoA + 2 Ferrocytochrome b5 + Oxygen + 2 H+ <=> (6Z,9Z,12Z,15Z)-Octadecatetraenoyl-CoA + 2 Ferricytochrome b5 + 2 H2O (R07933, EC 1.14.19.3). Catalysed by acyl-CoA 6-desaturase (Delta-6 desaturase): FADS2.
Oleoyl-CoA => (6Z,9Z)-Octadecadienoyl-CoA. Oleoyl-CoA + 2 Ferrocytochrome b5 + Oxygen + 2 H+ <=> (6Z,9Z)-Octadecadienoyl-CoA + 2 Ferricytochrome b5 + 2 H2O (R12167, EC 1.14.19.3). Catalysed by acyl-CoA 6-desaturase (Delta-6 desaturase): FADS2.
L-Palmitoylcarnitine => Palmitoyl-CoA. Palmitoyl-CoA + L-Carnitine <=> CoA + L-Palmitoylcarnitine (R01923, EC 2.3.1.21). Catalysed by carnitine O-palmitoyltransferase 1, liver isoform: CPT1A (104387650); carnitine O-palmitoyltransferase 2: CPT2 (104385170).
(9Z,12Z,15Z,18Z,21Z)-Tetracosapentaenoyl-CoA => (6Z,9Z,12Z,15Z,18Z,21Z)-Tetracosahexaenoyl-CoA. (9Z,12Z,15Z,18Z,21Z)-Tetracosapentaenoyl-CoA + 2 Ferrocytochrome b5 + Oxygen + 2 H+ <=> (6Z,9Z,12Z,15Z,18Z,21Z)-Tetracosahexaenoyl-CoA + 2 Ferricytochrome b5 + 2 H2O (R11110, EC 1.14.19.3). Catalysed by acyl-CoA 6-desaturase (Delta-6 desaturase): FADS2.
(9Z,12Z,15Z,18Z)-Tetracosatetraenoyl-CoA => (6Z,9Z,12Z,15Z,18Z)-Tetracosapentaenoyl-CoA. (9Z,12Z,15Z,18Z)-Tetracosatetraenoyl-CoA + 2 Ferrocytochrome b5 + Oxygen + 2 H+ <=> (6Z,9Z,12Z,15Z,18Z)-Tetracosapentaenoyl-CoA + 2 Ferricytochrome b5 + 2 H2O (R11111, EC 1.14.19.3). Catalysed by acyl-CoA 6-desaturase (Delta-6 desaturase): FADS2.
Icosenoyl-CoA => (8Z,11Z)-Icosadienoyl-CoA. Icosenoyl-CoA + 2 Ferrocytochrome b5 + Oxygen + 2 H+ <=> (8Z,11Z)-Icosadienoyl-CoA + 2 Ferricytochrome b5 + 2 H2O (R12168, EC 1.14.19.3). Catalysed by acyl-CoA 6-desaturase (Delta-6 desaturase): FADS2.
(8Z,11Z)-Icosadienoyl-CoA => (5Z,8Z,11Z)-Icosatrienoyl-CoA. (8Z,11Z)-Icosadienoyl-CoA + 2 Ferrocytochrome b5 + Oxygen + 2 H+ <=> (5Z,8Z,11Z)-Icosatrienoyl-CoA + 2 Ferricytochrome b5 + 2 H2O (R12169, EC 1.14.19.44). Catalysed by acyl-CoA (8-3)-desaturase (Delta-5 desaturase): 104397472, 104397492, FADS1 (104397493).
(11Z,14Z,17Z)-Icosatrienoyl-CoA => (8Z,11Z,14Z,17Z)-Icosatetraenoyl-CoA. (11Z,14Z,17Z)-Icosatrienoyl-CoA + 2 Ferrocytochrome b5 + Oxygen + 2 H+ <=> (8Z,11Z,14Z,17Z)-Icosatetraenoyl-CoA + 2 Ferricytochrome b5 + 2 H2O (R12170, EC 1.14.19.3). Catalysed by acyl-CoA 6-desaturase (Delta-6 desaturase): FADS2.
(8Z,11Z,14Z,17Z)-Icosatetraenoyl-CoA => (5Z,8Z,11Z,14Z,17Z)-Icosapentaenoyl-CoA. (8Z,11Z,14Z,17Z)-Icosatetraenoyl-CoA + 2 Ferrocytochrome b5 + Oxygen + 2 H+ <=> (5Z,8Z,11Z,14Z,17Z)-Icosapentaenoyl-CoA + 2 Ferricytochrome b5 + 2 H2O (R11060, EC 1.14.19.44). Catalysed by acyl-CoA (8-3)-desaturase (Delta-5 desaturase): 104397472, 104397492, FADS1.
(11Z,14Z)-Icosadienoyl-CoA => 8,11,14-Eicosatrienoyl-CoA. (11Z,14Z)-Icosadienoyl-CoA + 2 Ferrocytochrome b5 + Oxygen + 2 H+ <=> 8,11,14-Eicosatrienoyl-CoA + 2 Ferricytochrome b5 + 2 H2O (R12171, EC 1.14.19.3). Catalysed by acyl-CoA 6-desaturase (Delta-6 desaturase): FADS2.
8,11,14-Eicosatrienoyl-CoA => Arachidonyl-CoA. 8,11,14-Eicosatrienoyl-CoA + 2 Ferrocytochrome b5 + Oxygen + 2 H+ <=> Arachidonyl-CoA + 2 Ferricytochrome b5 + 2 H2O (R11059, EC 1.14.19.44). Catalysed by acyl-CoA (8-3)-desaturase (Delta-5 desaturase): 104397472, 104397492, FADS1.
Malonate => Malonyl-CoA. ATP + Malonate + CoA <=> AMP + Diphosphate + Malonyl-CoA (R12300, EC 6.2.1.76, 6.2.1.-). Catalysed by malonyl-CoA/methylmalonyl-CoA synthetase: ACSF3 (104398325).

[Other genes on the map]
ELOVL2 (104391606): elongation of very long chain fatty acids protein 2 [K10205; EC 2.3.1.199]
ELOVL5 (104390094): elongation of very long chain fatty acids protein 5 [K10244; EC 2.3.1.199]
ELOVL1 (104396711): elongation of very long chain fatty acids protein 1 isoform X1 [K10247; EC 2.3.1.199]
ELOVL4 (104393675): elongation of very long chain fatty acids protein 4 [K10249; EC 2.3.1.199]
104395237: elongation of very long chain fatty acids protein 4-like [K10249; EC 2.3.1.199]
ELOVL7 (104395635): elongation of very long chain fatty acids protein 7 [K10250; EC 2.3.1.199]

Name of this pathway: Fatty acid metabolism - Chaetura pelagica (chimney swift)
KEGG pathway cpea01212

[Modules complete in this genome]
beta-Oxidation, acyl-CoA synthesis (M00086)
Fatty acid elongation in endoplasmic reticulum (M00415)
Fatty acid biosynthesis, initiation (M00082)
Fatty acid biosynthesis, elongation (M00083)
Fatty acid elongation in mitochondria (M00085)
beta-Oxidation (M00087)
beta-Oxidation, peroxisome, VLCFA (M00861)
